# Cardiolipin Biosynthesis CL(18:0/20:5(5Z,8Z,11Z,14Z,17Z)/18:1(9Z)/18:2(9Z,12Z)) (SMP0337351)

Organism: Mus musculus
Category: Metabolite Pathway / Metabolic

## Description
Cardiolipin (CL) is an important component of the inner mitochondrial membrane where it constitutes about 20% of the total lipid composition. It is essential for the optimal function of numerous enzymes that are involved in mitochondrial energy metabolism (Wikipedia). Cardiolipin biosynthesis occurs mainly in the mitochondria, but there also exists an alternative synthesis route for CDP-diacylglycerol that takes place in the endoplasmic reticulum. This second route may supplement this pathway. All membrane-localized enzymes are coloured dark green in the image. First, dihydroxyacetone phosphate (or glycerone phosphate) from glycolysis is used by the cytosolic enzyme glycerol-3-phosphate dehydrogenase [NAD(+)] to synthesize sn-glycerol 3-phosphate. Second, the mitochondrial outer membrane enzyme glycerol-3-phosphate acyltransferase esterifies an acyl-group to the sn-1 position of sn-glycerol 3-phosphate to form 1-acyl-sn-glycerol 3-phosphate (lysophosphatidic acid or LPA). Third, the enzyme 1-acyl-sn-glycerol-3-phosphate acyltransferase converts LPA into phosphatidic acid (PA or 1,2-diacyl-sn-glycerol 3-phosphate) by esterifying an acyl-group to the sn-2 position of the glycerol backbone. PA is then transferred to the inner mitochondrial membrane to continue cardiolipin synthesis. Fourth, magnesium-dependent phosphatidate cytidylyltransferase catalyzes the conversion of PA into CDP-diacylglycerol. Fifth, CDP-diacylglycerol--glycerol-3-phosphate 3-phosphatidyltransferase synthesizes phosphatidylglycerophosphate (PGP). Sixth, phosphatidylglycerophosphatase and protein-tyrosine phosphatase dephosphorylates PGP to form phosphatidylglycerol (PG). Last, cardiolipin synthase catalyzes the synthesis of cardiolipin by transferring a phosphatidyl group from a second CDP-diacylglycerol to PG. It requires a divalent metal cation cofactor.

## Proteins
Glycerol-3-phosphate dehydrogenase [NAD(+)], cytoplasmic (Gpd1, P13707); Glycerol-3-phosphate dehydrogenase [NAD(+)], cytoplasmic (Gpd1, Q5DTS5); 1-Acyl-sn-glycerol-3-phosphate acyltransferase epsilon (Agpat5, Q9D1E8); 1-acyl-sn-glycerol-3-phosphate acyltransferase epsilon (Agpat5, Q8CGN6); Phosphatidate cytidylyltransferase 2 (Cds2, Q99L43); Phosphatidate cytidylyltransferase 2 (Cds2, Q6NSU1); CDP-diacylglycerol--glycerol-3-phosphate 3-phosphatidyltransferase, mitochondrial (Pgs1, Q8BHF7); CDP-diacylglycerol--glycerol-3-phosphate 3-phosphatidyltransferase, mitochondrial (Pgs1, Q8R4R7); Phosphatidylglycerophosphatase and protein-tyrosine phosphatase 1 (Ptpmt1, Q66GT5); Phosphatidylglycerophosphatase and protein-tyrosine phosphatase 1 (Ptpmt1, Q9D622); Glycerol-3-phosphate acyltransferase; Cardiolipin synthase

## Genes in the diagram
Gpam, Crls1

## Metabolites
CDP-DG(18:0/20:5(5Z,8Z,11Z,14Z,17Z)); CDP-DG(18:1(9Z)/18:2(9Z,12Z)); Coenzyme A; Cytidine monophosphate; Cytidine triphosphate; Dihydroxyacetone phosphate; Eicosapentaenoyl-CoA; Glycerol 3-phosphate; Heptadecanoyl-CoA; Hydrogen Ion; LysoPA(18:0/0:0); NAD; NADH; PA(18:0/20:5(5Z,8Z,11Z,14Z,17Z)); PG(16:0/16:0); PGP(18:0/20:5(5Z,8Z,11Z,14Z,17Z)); Phosphate; Pyrophosphate; Water

## Reactions among these elements
1. Dihydroxyacetone phosphate + NADH => Glycerol 3-phosphate + NAD; catalysed by Glycerol-3-phosphate dehydrogenase [NAD(+)], cytoplasmic (Gpd1)
2. CDP-DG(18:0/20:5(5Z,8Z,11Z,14Z,17Z)) + Glycerol 3-phosphate => PGP(18:0/20:5(5Z,8Z,11Z,14Z,17Z)) + Cytidine monophosphate; catalysed by CDP-diacylglycerol--glycerol-3-phosphate 3-phosphatidyltransferase, mitochondrial
3. LysoPA(18:0/0:0) + Eicosapentaenoyl-CoA => Coenzyme A + PA(18:0/20:5(5Z,8Z,11Z,14Z,17Z)); catalysed by 1-Acyl-sn-glycerol-3-phosphate acyltransferase epsilon

## References
PMID 3027100, PMID 3755721, PMID 3015943, PMID 1721057, PMID 16682971, PMID 16141072